bin_018 (David-Lee86/min-com-choc): flavin biosynthesis I (bacteria and plants)
Organism: an organism or community that the file does not name
9 reactions and 7 genes.

1. 3,4-Dihydroxy-2-butanone 4-phosphate synthase (DIOHBUTANONEPSYN-RXN)
   D-ribulose 5-phosphate → H+ + formate + 1-deoxy-L-glycero-tetrulose 4-phosphate  (cytosol)
   Genes: (bin_018_contig191_18370_19227_-) or (bin_018_contig191_17979_18413_-)

2. 6,7-Dimethyl-8-(1-D-ribityl)lumazine:6,7-dimethyl-8-(1-D-ribityl) (LUMAZINESYN-RXN)
   5-amino-6-(D-ribitylamino)uracil + 1-deoxy-L-glycero-tetrulose 4-phosphate → H+ + 6,7-dimethyl-8-(1-D-ribityl)lumazine + phosphate + 2 H2O  (cytosol)
   Genes: (bin_018_contig191_17597_17827_-) or (bin_018_contig191_17355_17522_-)

3. 6,7-Dimethyl-8-(1-D-ribityl)lumazine:6,7-dimethyl-8-(1-D-ribityl) (RIBOFLAVIN-SYN-RXN)
   H+ + 2 6,7-dimethyl-8-(1-D-ribityl)lumazine → 5-amino-6-(D-ribitylamino)uracil + riboflavin  (cytosol)
   Genes: bin_018_contig191_19262_19408_-

4. ATP:riboflavin 5'-phosphotransferase (RIBOFLAVINKIN-RXN)
   ATP + riboflavin → FMN + ADP + H+  (cytosol)
   Genes: bin_018_contig152_53935_54651_-

5. ATP:FMN adenylyltransferase (FADSYN-RXN)
   FMN + ATP + H+ ⇌ FAD + diphosphate  (cytosol)
   Genes: bin_018_contig152_53935_54651_-

6. GTP 7,8-8,9-dihydrolase (pyrophosphate-forming) (GTP-CYCLOHYDRO-II-RXN)
   4 H2O + GTP → 3 H+ + 2 phosphate + 2,5-diamino-6-(5-phospho-D-ribosylamino)pyrimidin-4(3H)-one + formate  (cytosol)
   Genes: (bin_018_contig191_18370_19227_-) or (bin_018_contig191_17979_18413_-)

7. 2,5-Diamino-6-hydroxy-4-(5-phosphoribosylamino)-pyrimidine (RIBOFLAVINSYNDEAM-RXN)
   H+ + H2O + 2,5-diamino-6-(5-phospho-D-ribosylamino)pyrimidin-4(3H)-one → 5-amino-6-(5-phospho-D-ribosylamino)uracil + ammonium  (cytosol)
   Genes: bin_018_contig191_20229_20729_-

8. 5-amino-6-(5-phosphoribitylamino)uracil:NADP+ 1'-oxidoreductase (RIBOFLAVINSYNREDUC-RXN)
   5-amino-6-(5-phospho-D-ribosylamino)uracil + NADPH + H+ → 5-amino-6-(5-phospho-D-ribitylamino)uracil + NADP+  (cytosol)
   Genes: bin_018_contig191_20229_20729_-

9. pyrimidine phosphatase (RIBOPHOSPHAT-RXN)
   5-amino-6-(5-phospho-D-ribitylamino)uracil + H2O → 5-amino-6-(D-ribitylamino)uracil + phosphate  (cytosol)